AGORA2 Escherichia coli TW07945: Glutathione metabolism
Organism: Escherichia coli TW07945
8 reactions and 14 genes.

1. (5-Glutamyl)-peptide:amino-acid 5-glutamyltransferase, EC 2.3.2.2
   L-3-Cyanoalanine + L-glutamate + H+ <-> gamma-Glutamyl-beta-cyanoalanine + H2O  (cytosol)
   Genes: ECTW07945_RS05130

2. (5-Glutamyl)-peptide:amino-acid 5-glutamyltransferase, EC 2.3.2.2
   L-3-Cyanoalanine + L-glutamate + 2 H+ -> gamma-Glutamyl-3-aminopropiononitrile + CO2 + H2O  (cytosol)
   Genes: ECTW07945_RS05130

3. Alanyl Aminopeptidase (Cys-Gly), EC 3.4.11.1, 3.4.11.2, 3.4.11.23, 3.4.13.-, 3.4.13.18
   L-cysteinylglycine + H2O -> L-cysteine + Glycine  (cytosol)
   Genes: ECTW07945_RS23535 or ECTW07945_RS00650 or ECTW07945_RS10065 or ECTW07945_RS19550 or ECTW07945_RS23035 or (ECTW07945_RS28555 or ECTW07945_RS28560) or ECTW07945_RS09415 or (ECTW07945_RS28560 or ECTW07945_RS28555 or ECTW07945_RS24710)

4. Gamma-Glutamylcysteine Synthetase, EC 6.3.2.2
   ATP + L-cysteine + L-glutamate -> ADP + gamma-L-Glutamyl-L-cysteine + H+ + phosphate  (cytosol)
   Genes: ECTW07945_RS08750

5. Glutathione Synthetase, EC 6.3.2.3
   ATP + gamma-L-Glutamyl-L-cysteine + Glycine -> ADP + Reduced glutathione + H+ + phosphate  (cytosol)
   Genes: ECTW07945_RS07420

6. Glutathione Peroxidase, EC 1.11.1.9
   2 Reduced glutathione + Hydrogen peroxide -> Oxidized glutathione + 2 H2O  (cytosol)
   Genes: ECTW07945_RS14290

7. glutathione disulfide reductase, EC 1.8.1.7
   2 Reduced glutathione + NADP+ <-> Oxidized glutathione + H+ + NADPH  (cytosol)
   Genes: ECTW07945_RS04750

8. Gamma-glutamyltransferase, EC 2.3.2.2
   L-cysteinylglycine + L-glutamate -> Reduced glutathione + H2O  (cytosol)
   Genes: ECTW07945_RS05130